Cardiolipin Biosynthesis CL(a-13:0/a-17:0/i-14:0/i-13:0) (SMP0044438, PW045342)

Organism: Homo sapiens
Category: Disease

Summary
Cardiolipin (CL) is an important component of the inner mitochondrial membrane where it constitutes about 20% of the total lipid composition. It is essential for the optimal function of numerous enzymes that are involved in mitochondrial energy metabolism. (Wikipedia) Cardiolipin biosynthesis occurs mainly in the mitochondria, but there also exists an alternative synthesis route for CDP-diacylglycerol that takes place in the endoplasmic reticulum. This second route may supplement this pathway. All membrane-localized enzymes are coloured dark green in the image. First, dihydroxyacetone phosphate (or glycerone phosphate) from glycolysis is used by the cytosolic enzyme glycerol-3-phosphate dehydrogenase [NAD(+)] to synthesize sn-glycerol 3-phosphate. Second, the mitochondrial outer membrane enzyme glycerol-3-phosphate acyltransferase esterifies an acyl-group to the sn-1 position of sn-glycerol 3-phosphate to form 1-acyl-sn-glycerol 3-phosphate (lysophosphatidic acid or LPA). Third, the enzyme 1-acyl-sn-glycerol-3-phosphate acyltransferase converts LPA into phosphatidic acid (PA or 1,2-diacyl-sn-glycerol 3-phosphate) by esterifying an acyl-group to the sn-2 position of the glycerol backbone. PA is then transferred to the inner mitochondrial membrane to continue cardiolipin synthesis. Fourth, magnesium-dependent phosphatidate cytidylyltransferase catalyzes the conversion of PA into CDP-diacylglycerol. Fifth, CDP-diacylglycerol--glycerol-3-phosphate 3-phosphatidyltransferase synthesizes phosphatidylglycerophosphate (PGP). Sixth, phosphatidylglycerophosphatase and protein-tyrosine phosphatase dephosphorylates PGP to form phosphatidylglycerol (PG). Last, cardiolipin synthase catalyzes the synthesis of cardiolipin by transferring a phosphatidyl group from a second CDP-diacylglycerol to PG. It requires a divalent metal cation cofactor. Newly synthesized cardiolipins undergo remodeling, a process carried out by the enzyme tafazzin. A mutated tafazzin gene disrupts this post-synthetic remodeling and causes Barth syndrome (BTHS), an X-linked human disease (PMID: 16973164). BTHS patients seem to lack acyl specificity and consequently, many potential cardiolipin species can exist (PMID: 16226238).

Proteins
Phosphatidate cytidylyltransferase 2 (CDS2, O95674); Cardiolipin synthase (CRLS1, Q9UJA2); CDP-diacylglycerol--glycerol-3-phosphate 3-phosphatidyltransferase, mitochondrial (PGS1, Q32NB8); Glycerol-3-phosphate acyltransferase 1, mitochondrial (GPAM, Q9HCL2); Glycerol-3-phosphate dehydrogenase [NAD(+)], cytoplasmic (GPD1, P21695); Phosphatidylglycerophosphatase and protein-tyrosine phosphatase 1 (PTPMT1, Q8WUK0); 1-acyl-sn-glycerol-3-phosphate acyltransferase epsilon (AGPAT5, Q9NUQ2)

Metabolites
Anteisoheptadecanoyl-CoA; Anteisotridecanoyl-CoA; CDP-DG(a-13:0/a-17:0); CDP-DG(i-14:0/i-13:0); CL(a-13:0/a-17:0/i-14:0/i-13:0); Coenzyme A; Cytidine monophosphate; Cytidine triphosphate; Dihydroxyacetone phosphate; Glycerol 3-phosphate; Hydrogen Ion; LPA(a-13:0/0:0); NAD; NADH; PA(a-13:0/a-17:0); PG(a-13:0/a-17:0); PGP(a-13:0/a-17:0); Phosphate; Pyrophosphate; Water

Reactions and transport
1. NADH + Dihydroxyacetone phosphate + Hydrogen Ion => NAD + Glycerol 3-phosphate; catalyst: Glycerol-3-phosphate dehydrogenase [NAD(+)], cytoplasmic (GPD1)
2. Anteisotridecanoyl-CoA + Glycerol 3-phosphate => Coenzyme A + LPA(a-13:0/0:0); catalyst: Glycerol-3-phosphate acyltransferase 1, mitochondrial (GPAM)
3. Anteisoheptadecanoyl-CoA + LPA(a-13:0/0:0) => Coenzyme A + PA(a-13:0/a-17:0); catalyst: 1-acyl-sn-glycerol-3-phosphate acyltransferase epsilon (AGPAT5)
4. Cytidine triphosphate + PA(a-13:0/a-17:0) => CDP-DG(a-13:0/a-17:0) + Pyrophosphate; catalyst: Phosphatidate cytidylyltransferase 2 (CDS2); EC 2.7.7.41
5. CDP-DG(a-13:0/a-17:0) + Glycerol 3-phosphate => Cytidine monophosphate + PGP(a-13:0/a-17:0); catalyst: CDP-diacylglycerol--glycerol-3-phosphate 3-phosphatidyltransferase, mitochondrial (PGS1); EC 2.7.8.5
6. Water + PGP(a-13:0/a-17:0) => PG(a-13:0/a-17:0) + Phosphate; catalyst: Phosphatidylglycerophosphatase and protein-tyrosine phosphatase 1 (PTPMT1)
7. CDP-DG(i-14:0/i-13:0) + PG(a-13:0/a-17:0) => Cytidine monophosphate + CL(a-13:0/a-17:0/i-14:0/i-13:0); catalyst: Cardiolipin synthase (CRLS1)

Linked pathways
Glycolysis via Dihydroxyacetone phosphate

References
PMID 16678169, PMID 21173190, PMID 22409430, PMID 18238778, PMID 16460752, PMID 24549054, PMID 7772607, PMID 14702039, PMID 17974005